Model Exported from COBRA Toolbox (Rimmi-K/chkn26): Glycine, serine, alanine and threonine metabolism
Organism: an organism or community that the file does not name
27 reactions and 23 genes.

reaction | equation | compartment | EC | gene rule | PMID
HPYRRy: Hydroxypyruvate reductase (NADPH) | H+ + NADPH + 3-hydroxypyruvate → NADP+ + D-glycerate | cytosol | 1.1.1.81 | 426806 | -
PGCDe: phosphoglycerate dehydrogenase | NAD+ + 3-Phospho-D-glycerate → H+ + NADH + 3-phosphonatooxypyruvate(3-) | unknownCompartment2 | 1.1.1.95 | 424381 | -
PSP_Lr: phosphoserine phosphatase (L-serine) | H2O + H+ + O-Phospho-L-serine → phosphate + L-serine | unknownCompartment8 | 3.1.3.3 | 417540 | -
SPTix: serine-pyruvate aminotransferase (irreversible), peroxisomal | pyruvate + L-serine → L-alanine + 3-hydroxypyruvate | unknownCompartment10 | 2.6.1.45, 2.6.1.51 | 770344 | -
CHOLD2m: choline dehydrogenase (FAD acceptor), mitochondrial | FAD + Choline → FADH2 + betaine aldehyde | unknownCompartment5 | 1.1.99.1 | 415993 | -
r0552m: p-cumic alcohol:NAD+ oxidoreductase Glycine, serine and threonine metabolism EC:1.2.1.8 | NAD+ + H2O + betaine aldehyde ⇌ 2 H+ + NADH + glycine betaine | unknownCompartment5 | 1.2.1.8 | 426812 | -
r0553m: p-Cumic alcohol:NADP+ oxidoreductase Glycine, serine and threonine metabolism EC:1.2.1.8 | H2O + NADP+ + betaine aldehyde ⇌ 2 H+ + NADPH + glycine betaine | unknownCompartment5 | 1.2.1.8 | 426812 | -
r0552: p-cumic alcohol:NAD+ oxidoreductase Glycine, serine and threonine metabolism EC:1.2.1.8 | H2O + NAD+ + betaine aldehyde ⇌ 2 H+ + NADH + glycine betaine | cytosol | 1.2.1.8 | 426812 | -
r0553: p-Cumic alcohol:NADP+ oxidoreductase Glycine, serine and threonine metabolism EC:1.2.1.8 | H2O + NADP+ + betaine aldehyde ⇌ 2 H+ + NADPH + glycine betaine | cytosol | 1.2.1.8 | 426812 | -
BHMT: betaine-homocysteine S-methyltransferase | glycine betaine + L-homocysteine → N,N-dimethylglycine + L-methionine | cytosol | 2.1.1.5 | 416371 | -
DMGDHm: dimethylglycine dehydrogenase, mitochondrial | H2O + FAD + N,N-dimethylglycine → FADH2 + formaldehyde + Sarcosine | unknownCompartment5 | 1.5.8.4 | 416370 | -
SARCOXp: sarcosine oxidase, peroxisomal | O2 + H2O + Sarcosine → Hydrogen peroxide + Glycine + formaldehyde | unknownCompartment10 | 1.5.3.1 | 771808 | -
GNMT: glycine N-methyltransferase | Glycine + S-Adenosyl-L-methionine → H+ + S-Adenosyl-L-homocysteine + Sarcosine | cytosol | 2.1.1.20 | 769542 | -
AACTOORe: Aminoacetone:oxygen oxidoreductase(deaminating)(flavin-containing) | H2O + O2 + ammonioacetone → Ammonium + Hydrogen peroxide + methylglyoxal | unknownCompartment2 | 1.4.3.21, 1.4.3.4 | 420015 or 418561 or 418563 | -
THRD_L: L-threonine deaminase | L-Threonine → Ammonium + 2-Oxobutanoate | cytosol | 4.3.1.19 | 423635 or 417030 | -
PSP_Lm: phosphoserine phosphatase (L-serine) | H+ + H2O + O-Phospho-L-serine → phosphate + L-serine | unknownCompartment5 | 3.1.3.3 | 417540 | -
GHMT2rm: glycine hydroxymethyltransferase, reversible, mitochondrial | 5,6,7,8-Tetrahydrofolate + L-serine ⇌ H2O + 5,10-Methylenetetrahydrofolate + Glycine | unknownCompartment5 | 2.1.2.1 | 416520 | -
GLYATm: glycine C-acetyltransferase | Acetyl-CoA + Glycine ⇌ CoA + L-2-amino-3-oxobutanoic acid | unknownCompartment5 | 2.3.1.29 | 101750333 | -
GCCam: glycine-cleavage complex (lipoylprotein), mitochondrial | H+ + Glycine + Lipoylprotein ⇌ CO2 + S-Aminomethyldihydrolipoylprotein | unknownCompartment5 | 1.4.4.2 | 374222 | -
GCCbim: glycine-cleavage complex (lipoylprotein) irreversible, mitochondrial | 5,6,7,8-Tetrahydrofolate + S-Aminomethyldihydrolipoylprotein → Ammonium + 5,10-Methylenetetrahydrofolate + Dihydrolipolprotein | unknownCompartment5 | 1.8.1.4 | 395566 and 417699 and 374222 and 415803 | 15355973
GCCcm: glycine-cleavage complex (lipoylprotein), mitochondrial | NAD+ + Dihydrolipolprotein ⇌ H+ + NADH + Lipoylprotein | unknownCompartment5 | 2.1.2.10 | 395566 and 417699 and 374222 and 415803 | 15355973
r0295: glycine synthase Nitrogen metabolism EC:2.1.2.10 | CO2 + NADH + Ammonium + 5,10-Methylenetetrahydrofolate → NAD+ + Glycine + 5,6,7,8-Tetrahydrofolate | unknownCompartment5 | 2.1.2.10 | 395566 | -
ALASm: 5-aminolevulinate synthase | H+ + Succinyl-CoA + Glycine → CO2 + CoA + 5-Amino-4-oxopentanoate | unknownCompartment5 | 2.3.1.37 | 552895 | -
GCC2am: glycine-cleavage complex (lipoamide), mitochondrial | H+ + lipoamide + Glycine ⇌ CO2 + S-aminomethyldihydrolipoamide | unknownCompartment5 | 1.4.4.2 | 395566 and 417699 and 374222 and 415803 | -
GCC2bim: glycine-cleavage system (lipoamide) irreversible, mitochondrial | 5,6,7,8-Tetrahydrofolate + S-aminomethyldihydrolipoamide → dihydrolipoamide + Ammonium + 5,10-Methylenetetrahydrofolate | unknownCompartment5 | 2.1.2.10 | 395566 and 417699 and 374222 and 415803 | -
PGCD: phosphoglycerate dehydrogenase | NAD+ + 3-Phospho-D-glycerate → H+ + NADH + 3-phosphonatooxypyruvate(3-) | cytosol | 1.1.1.95 | 424381 | 10713460
PSERT: phosphoserine transaminase | L-glutamate(1-) + 3-phosphonatooxypyruvate(3-) → H+ + 2-Oxoglutarate + O-Phospho-L-serine | cytosol | 2.6.1.52 | 427263 | -